One subsystem of Lactobacillus plantarum strain Lp790 (Tjmoutinho/Lactobacillus), a genome-scale metabolic model of Lactiplantibacillus plantarum: 22 reactions and 41 genes.
The model file names no subsystems; reactions are grouped by the subsystem or pathway that their identifiers have in BiGG, VMH, KEGG or MetaCyc, so a group may be only a fragment of its pathway.

1. ATP:oxaloacetate carboxy-lyase (transphosphorylating;phosphoenolpyruvate-forming), EC 4.1.1.49
   ATP + Oxaloacetate => ADP + CO2 + Phosphoenolpyruvate  (cytosol)
   Genes: 1590_._483_._peg_._2072

2. ITP:oxaloacetate carboxy-lyase (adding ITP; phosphoenolpyruvate-forming), EC 4.1.1.32
   Oxaloacetate + ITP <=> CO2 + Phosphoenolpyruvate + IDP  (cytosol)
   Genes: 1590_._483_._peg_._1474

3. ATP:pyruvate 2-O-phosphotransferase, EC 2.7.1.40
   ATP + Pyruvate <=> ADP + Phosphoenolpyruvate + H+  (cytosol)
   Genes: 1590_._483_._peg_._2513

4. 2-phospho-D-glycerate hydro-lyase (phosphoenolpyruvate-forming), EC 4.2.1.11
   2-Phospho-D-glycerate <=> H2O + Phosphoenolpyruvate  (cytosol)
   Genes: 1590_._483_._peg_._2492 or 1590_._483_._peg_._2777

5. Salicin 6-phosphate glucohydrolase, EC 3.2.1.86
   H2O + Salicin-6P => beta-D-Glucose 6-phosphate + Saligenin  (cytosol)
   Genes: (1590_._483_._peg_._1157 or 1590_._483_._peg_._1158 or 1590_._483_._peg_._1976 or 1590_._483_._peg_._2563 or 1590_._483_._peg_._3179 or 1590_._483_._peg_._3704 or 1590_._483_._peg_._3717 or 1590_._483_._peg_._3718 or 1590_._483_._peg_._4177) or (1590_._483_._peg_._1157 or 1590_._483_._peg_._1158 or 1590_._483_._peg_._1976 or 1590_._483_._peg_._2563 or 1590_._483_._peg_._3179 or 1590_._483_._peg_._3704 or 1590_._483_._peg_._3717 or 1590_._483_._peg_._3718 or 1590_._483_._peg_._4177)

6. beta-D-Glucose 6-phosphate ketol-isomerase, EC 5.3.1.9
   beta-D-Glucose 6-phosphate <=> D-fructose-6-phosphate  (cytosol)
   Genes: 1590_._483_._peg_._2860

7. ATP:beta-D-glucose 6-phosphotransferase, EC 2.7.1.1, 2.7.1.2
   ATP + beta-D-Glucose <=> ADP + H+ + beta-D-Glucose 6-phosphate  (cytosol)
   Genes: 1590_._483_._peg_._2254

8. alpha-D-Glucose 6-phosphate ketol-isomerase, EC 5.1.3.15, 5.3.1.9
   D-glucose-6-phosphate <=> beta-D-Glucose 6-phosphate  (cytosol)
   Genes: 1590_._483_._peg_._2860

9. D-Glyceraldehyde-3-phosphate:NAD+ oxidoreductase(phosphorylating), EC 1.2.1.12, 1.2.1.59
   NAD + Phosphate + Glyceraldehyde3-phosphate <=> NADH + H+ + 1,3-Bisphospho-D-glycerate  (cytosol)
   Genes: 1590_._483_._peg_._2774

10. ATP:3-phospho-D-glycerate 1-phosphotransferase, EC 2.7.2.3
   ATP + 3-Phosphoglycerate <=> ADP + 1,3-Bisphospho-D-glycerate  (cytosol)
   Genes: 1590_._483_._peg_._2775

11. GTP:oxaloacetate carboxy-lyase (adding GTP;phosphoenolpyruvate-forming), EC 4.1.1.32
   Oxaloacetate + GTP => CO2 + GDP + Phosphoenolpyruvate  (cytosol)
   Genes: 1590_._483_._peg_._1474

12. (S)-Lactate:NAD+ oxidoreductase, EC 1.1.1.27
   NAD + L-Lactate <=> NADH + Pyruvate + H+  (cytosol)
   Genes: (1590_._483_._peg_._1014 or 1590_._483_._peg_._1911 or 1590_._483_._peg_._3028 or 1590_._483_._peg_._598 or 1590_._483_._peg_._753) or (1590_._483_._peg_._1014 or 1590_._483_._peg_._1911 or 1590_._483_._peg_._3028 or 1590_._483_._peg_._598 or 1590_._483_._peg_._753)

13. pyruvate:thiamin diphosphate acetaldehydetransferase (decarboxylating), EC 1.2.4.1, 2.2.1.6, 4.1.1.1
   Pyruvate + TPP + H+ => CO2 + 2-Hydroxyethyl-ThPP  (cytosol)
   Genes: 1590_._483_._peg_._2599 or (1590_._483_._peg_._2398 and 1590_._483_._peg_._2399)

14. 2-(alpha-Hydroxyethyl)thiamine diphosphate:lipoamide, EC 1.2.4.1
   Lipoamide + 2-Hydroxyethyl-ThPP <=> TPP + S-Acetyldihydrolipoamide  (cytosol)
   Genes: 1590_._483_._peg_._2398 and 1590_._483_._peg_._2399

15. acetyl-CoA:enzyme N6-(dihydrolipoyl)lysine S-acetyltransferase, EC 2.3.1.12
   Acetyl-CoA + Dihydrolipoamide <=> CoA + S-Acetyldihydrolipoamide  (cytosol)
   Genes: 1590_._483_._peg_._2397

16. D-glyceraldehyde-3-phosphate aldose-ketose-isomerase, EC 5.3.1.1
   Glyceraldehyde3-phosphate <=> Glycerone-phosphate  (cytosol)
   Genes: 1590_._483_._peg_._2776

17. Arbutin 6-phosphate glucohydrolase, EC 3.2.1.86
   H2O + Arbutin-6P => Quinol + beta-D-Glucose 6-phosphate  (cytosol)
   Genes: (1590_._483_._peg_._1157 or 1590_._483_._peg_._1158 or 1590_._483_._peg_._1976 or 1590_._483_._peg_._2563 or 1590_._483_._peg_._3179 or 1590_._483_._peg_._3704 or 1590_._483_._peg_._3717 or 1590_._483_._peg_._3718 or 1590_._483_._peg_._4177) or (1590_._483_._peg_._1157 or 1590_._483_._peg_._1158 or 1590_._483_._peg_._1976 or 1590_._483_._peg_._2563 or 1590_._483_._peg_._3179 or 1590_._483_._peg_._3704 or 1590_._483_._peg_._3717 or 1590_._483_._peg_._3718 or 1590_._483_._peg_._4177)

18. 2-Phospho-D-glycerate 2,3-phosphomutase, EC 5.4.2.1, 5.4.2.11, 5.4.2.12
   2-Phospho-D-glycerate <=> 3-Phosphoglycerate  (cytosol)
   Genes: 1590_._483_._peg_._1191 or 1590_._483_._peg_._2305

19. Ethanol:NAD+ oxidoreductase, EC 1.1.1.1, 1.1.1.71
   NAD + Ethanol <=> NADH + H+ + Acetaldehyde  (cytosol)
   Genes: (1590_._483_._peg_._1518 or 1590_._483_._peg_._3332 or 1590_._483_._peg_._3886 or 1590_._483_._peg_._4202 or 1590_._483_._peg_._916) or (1590_._483_._peg_._1518 or 1590_._483_._peg_._3332 or 1590_._483_._peg_._3886 or 1590_._483_._peg_._4202 or 1590_._483_._peg_._916)

20. Acetaldehyde:NAD+ oxidoreductase, EC 1.2.1.3, 1.2.1.5
   H2O + NAD + Acetaldehyde => NADH + Acetate + 2 H+  (cytosol)
   Genes: 1590_._483_._peg_._855

21. alpha-D-Glucose 1-phosphate 1,6-phosphomutase, EC 5.4.2.2, 5.4.2.5
   Glucose-1-phosphate <=> D-glucose-6-phosphate  (cytosol)
   Genes: 1590_._483_._peg_._2753 or (1590_._483_._peg_._4291 or 1590_._483_._peg_._839 or 1590_._483_._peg_._869)

22. D-glucose 1-epimerase, EC 5.1.3.3
   D-Glucose <=> beta-D-Glucose  (cytosol)
   Genes: 1590_._483_._peg_._632

Genes: 1590_._483_._peg_._2072, 1590_._483_._peg_._2398, 1590_._483_._peg_._2399, 1590_._483_._peg_._1474, 1590_._483_._peg_._2513, 1590_._483_._peg_._1157, 1590_._483_._peg_._1158, 1590_._483_._peg_._1976, 1590_._483_._peg_._2563, 1590_._483_._peg_._3179, 1590_._483_._peg_._3704, 1590_._483_._peg_._3717, 1590_._483_._peg_._3718, 1590_._483_._peg_._4177, 1590_._483_._peg_._2774, 1590_._483_._peg_._855, 1590_._483_._peg_._2860, 1590_._483_._peg_._1014, 1590_._483_._peg_._1911, 1590_._483_._peg_._3028, 1590_._483_._peg_._598, 1590_._483_._peg_._753, 1590_._483_._peg_._2776, 1590_._483_._peg_._2397, 1590_._483_._peg_._2254, 1590_._483_._peg_._2775, 1590_._483_._peg_._1191, 1590_._483_._peg_._2305, 1590_._483_._peg_._1518, 1590_._483_._peg_._3332, 1590_._483_._peg_._3886, 1590_._483_._peg_._4202, 1590_._483_._peg_._916, 1590_._483_._peg_._2599, 1590_._483_._peg_._2492, 1590_._483_._peg_._2777, 1590_._483_._peg_._2753, 1590_._483_._peg_._4291, 1590_._483_._peg_._839, 1590_._483_._peg_._869, 1590_._483_._peg_._632

Subsystem: Glycolysis / Gluconeogenesis